Purine metabolism in an organism or community that the file does not name
Subsystem of P_distasonis (behzadk/ParaGEM), a genome-scale metabolic model of an organism or community that the file does not name. It holds 3 reactions and 1 gene.
The model file names no subsystems; reactions are grouped by the subsystem or pathway that their identifiers have in BiGG, VMH, KEGG or MetaCyc, so a group may be only a fragment of its pathway.

- Allantoin [extracellular space] + H+ [extracellular space] <-> Allantoin [cytosol] + H+ [cytosol]. Allantoin transport in via proton symport, no gene assigned.
- ATP + Deoxyguanosine -> ADP + DGMP + H+ in the cytosol. Deoxyguanosine kinase (EC 2.7.1.113, 2.7.1.145, 2.7.1.74), no gene assigned.
- ATP + IDP -> ADP + ITP in the cytosol. Nucleoside diphosphate kinase  ATPIDP (EC 2.7.4.6), encoded by ABR43330_1.